Threonine and Lysine Metabolism in Prevotella bergensis DSM 17361
Subsystem of EMBL GEMs Prevotella bergensis DSM 17361, a genome-scale metabolic model of Prevotella bergensis DSM 17361. It holds 12 reactions and 9 genes.
The model file names no subsystems; reactions are grouped by the subsystem or pathway that their identifiers have in BiGG, VMH, KEGG or MetaCyc, so a group may be only a fragment of its pathway.

reaction | equation | compartment | EC | gene rule | PMID
ASPK: Aspartate kinase | L-Aspartate + ATP ⇌ 4-Phospho-L-aspartate + ADP | cytosol | 2.7.2.4 | WP_007172939.1 or WP_007172964.1 | -
ASAD: Aspartate-semialdehyde dehydrogenase | L-Aspartate 4-semialdehyde + NADP+ + Phosphate ⇌ 4-Phospho-L-aspartate + H+ + NADPH | cytosol | 1.2.1.11 | WP_007173615.1 | -
ATHRDHr: L-allo-threonine dehydrogenase | L-Allo-threonine + NADP+ ⇌ L-2-Amino-3-oxobutanoate + H+ + NADPH | cytosol | 1.1.1.381 | WP_007172889.1 | -
HSDy: Homoserine dehydrogenase (NADPH) | L-Homoserine + NADP+ ⇌ L-Aspartate 4-semialdehyde + H+ + NADPH | cytosol | 1.1.1.3 | WP_007172939.1 | -
DHDPS: Dihydrodipicolinate synthase | L-Aspartate 4-semialdehyde + Pyruvate → 2,3-Dihydrodipicolinate + H+ + 2 H2O | cytosol | - | WP_007174211.1 | -
HSK: Homoserine kinase | ATP + L-Homoserine → ADP + H+ + O-Phospho-L-homoserine | cytosol | 2.7.1.39 | - | -
THRS: Threonine synthase | H2O + O-Phospho-L-homoserine → Phosphate + L-Threonine | cytosol | 4.2.3.1 | WP_007172937.1 | -
SDPDS: Succinyl-diaminopimelate desuccinylase | H2O + N-Succinyl-LL-2,6-diaminoheptanedioate → LL-2,6-Diaminoheptanedioate + Succinate | cytosol | 3.5.1.18 | - | -
DAPE: Diaminopimelate epimerase | LL-2,6-Diaminoheptanedioate ⇌ Meso-2,6-Diaminoheptanedioate | cytosol | 5.1.1.7 | - | -
DAPDC: Diaminopimelate decarboxylase | Meso-2,6-Diaminoheptanedioate + H+ → CO2 + L-Lysine | cytosol | 4.1.1.20 | WP_007172963.1 or WP_007173514.1 | -
SDPTA: Succinyldiaminopimelate transaminase | 2-Oxoglutarate + N-Succinyl-LL-2,6-diaminoheptanedioate ⇌ L-Glutamate + N-Succinyl-2-L-amino-6-oxoheptanedioate | cytosol | 2.6.1.17 | WP_007174343.1 | -
THDPS: Tetrahydrodipicolinate succinylase | H2O + Succinyl-CoA + 2,3,4,5-Tetrahydrodipicolinate → CoA + N-Succinyl-2-L-amino-6-oxoheptanedioate | cytosol | 2.3.1.117 | - | -